Gut microbiome atlas model msp_0321: Fructose and mannose metabolism
Organism: [Clostridium] sp. CAG:411 (metagenomic species pangenome msp_0321)
10 reactions.
The model file names no subsystems; reactions are grouped by the subsystem or pathway that their identifiers have in BiGG, VMH, KEGG or MetaCyc, so a group may be only a fragment of its pathway.

1. D-Mannitol:NAD+ 2-oxidoreductase, EC 1.1.1.11, 1.1.1.67
   NAD + D-Mannitol <=> NADH + H+ + D-Fructose  (cytosol)

2. D-Glucitol:NAD+ 2-oxidoreductase, EC 1.1.1.14, 1.1.1.15
   NAD + Sorbitol <=> NADH + H+ + D-Fructose  (cytosol)

3. Protein-N(pai)-phosphohistidine:sugar N(pai)-phosphotransferase, EC 2.7.1.69
   H+ + D-Fructose + Protein N-pros-phosphohistidine => D-fructose-1-phosphate + Protein histidine  (cytosol)

4. ATP:D-fructose-1-phosphate 6-phosphotransferase, EC 2.7.1.56
   ATP + D-fructose-1-phosphate => ADP + D-fructose-1,6-bisphosphate  (cytosol)

5. D-Fructose 1-phosphate D-glyceraldehyde-3-phosphate-lyase, EC 4.1.2.13
   D-fructose-1-phosphate => Glycerone-phosphate + D-Glyceraldehyde  (cytosol)

6. L-Fuculose-1-phosphate lactaldehyde-lyase, EC 4.1.2.17
   L-Fuculose1-phosphate <=> Glycerone-phosphate + L-Lactaldehyde  (cytosol)

7. GDPmannose 4,6-hydro-lyase, EC 4.2.1.47
   GDP-mannose => H2O + GDP-4-dehydro-D-rhamnose  (cytosol)

8. L-Fucose ketol-isomerase, EC 5.3.1.25
   L-Fucose <=> L-Fuculose  (cytosol)

9. Protein-N(pai)-phosphohistidine:sugar N(pai)-phosphotransferase, EC 2.7.1.69
   H+ + D-Mannose + Protein N-pros-phosphohistidine => D-mannose-6-phosphate + Protein histidine  (cytosol)

10. D-Mannose 6-phosphate 1,6-phosphomutase, EC 5.4.2.8
   D-mannose-6-phosphate <=> D-Mannose1-phosphate  (cytosol)